Purine metabolism in Lactobacillus johnsonii
Subsystem of Lactobacillus johnsonii strain LJ0 (Tjmoutinho/Lactobacillus), a genome-scale metabolic model of Lactobacillus johnsonii. It holds 37 reactions and 26 genes.
The model file names no subsystems; reactions are grouped by the subsystem or pathway that their identifiers have in BiGG, VMH, KEGG or MetaCyc, so a group may be only a fragment of its pathway.

1. ATP phosphohydrolase (protein-secreting), EC 3.6.1.15, 3.6.1.3, 3.6.1.5
   H2O + ATP => ADP + Phosphate + H+  (cytosol)
   Genes: 33959_._304_._peg_._361

2. guanosine-3',5'-bis(diphosphate) 3'-diphosphohydrolase, EC 3.1.7.2
   H2O + Guanosine 3',5'-bis(diphosphate) => PPi + GDP  (cytosol)
   Genes: 33959_._304_._peg_._114

3. ATP:AMP phosphotransferase, EC 2.7.4.3
   ATP + AMP + H+ <=> 2 ADP  (cytosol)
   Genes: 33959_._304_._peg_._764

4. 2'-Deoxyguanosine 5'-triphosphate:oxydized-thioredoxin 2'-oxidoreductase, EC 1.17.4.2
   GTP + trdrd => H2O + dGTP + trdox  (cytosol)
   Genes: 33959_._304_._peg_._1154

5. ATP:deoxyguanosine 5'-phosphotransferase, EC 2.7.1.113
   ATP + Deoxyguanosine <=> ADP + H+ + dGMP  (cytosol)
   Genes: ((33959_._304_._peg_._180 or 33959_._304_._peg_._181) and (33959_._304_._peg_._180 or 33959_._304_._peg_._181)) or (33959_._304_._peg_._180 or 33959_._304_._peg_._181)

6. ATP:(d)GMP phosphotransferase, EC 2.7.4.12, 2.7.4.8
   ATP + H+ + dGMP <=> ADP + dGDP  (cytosol)
   Genes: 33959_._304_._peg_._945 or 33959_._304_._peg_._945

7. Adenosine ribohydrolase, EC 3.2.2.1, 3.2.2.7, 3.2.2.8
   H2O + Adenosine <=> D-Ribose + Adenine  (cytosol)
   Genes: 33959_._304_._peg_._539

8. Xanthosine ribohydrolase, EC 3.2.2.1, 3.2.2.8
   H2O + Xanthosine <=> D-Ribose + XAN  (cytosol)
   Genes: 33959_._304_._peg_._539

9. Inosine ribohydrolase, EC 3.2.2.1, 3.2.2.2, 3.2.2.8
   H2O + Inosine <=> D-Ribose + HYXN  (cytosol)
   Genes: 33959_._304_._peg_._539

10. Guanosine ribohydrolase, EC 3.2.2.1, 3.2.2.8
   H2O + Guanosine <=> D-Ribose + Guanine  (cytosol)
   Genes: 33959_._304_._peg_._539

11. GMP:diphosphate 5-phospho-alpha-D-ribosyltransferase, EC 2.4.2.22, 2.4.2.7, 2.4.2.8
   PRPP + Guanine => PPi + H+ + GMP  (cytosol)
   Genes: 33959_._304_._peg_._1504 or 33959_._304_._peg_._835

12. inosine-5'-phosphate:NADP+ oxidoreductase (aminating), EC 1.6.6.8, 1.7.1.7
   NADPH + 2 H+ + GMP => NADP + NH3 + IMP  (cytosol)
   Genes: 33959_._304_._peg_._1799

13. IMP:L-aspartate ligase (GDP-forming), EC 6.3.4.4
   GTP + L-Aspartate + IMP => Phosphate + GDP + 2 H+ + Adenylosuccinate  (cytosol)
   Genes: 33959_._304_._peg_._1800

14. N6-(1,2-dicarboxyethyl)AMP AMP-lyase (fumarate-forming), EC 4.3.2.2
   Adenylosuccinate <=> AMP + Fumarate  (cytosol)
   Genes: 33959_._304_._peg_._1801 or 33959_._304_._peg_._1801

15. 1-(5'-Phosphoribosyl)-5-amino-4-(N-succinocarboxamide)-imidazole AMP-lyase, EC 4.3.2.2
   SAICAR <=> H+ + Fumarate + AICAR  (cytosol)
   Genes: 33959_._304_._peg_._1801 or 33959_._304_._peg_._1801

16. IMP:NAD+ oxidoreductase, EC 1.1.1.205
   H2O + NAD + IMP <=> NADH + H+ + XMP  (cytosol)
   Genes: 33959_._304_._peg_._1475

17. Xanthosine-5'-phosphate:L-glutamine amido-ligase (AMP-forming), EC 6.3.5.2
   H2O + ATP + L-Glutamine + XMP => PPi + AMP + L-Glutamate + 3 H+ + GMP  (cytosol)

18. ATP:GMP phosphotransferase, EC 2.7.4.8
   ATP + H+ + GMP <=> ADP + GDP  (cytosol)
   Genes: 33959_._304_._peg_._945 or 33959_._304_._peg_._945

19. Guanine aminohydrolase, EC 3.5.4.3
   H2O + H+ + Guanine => NH3 + XAN  (cytosol)
   Genes: 33959_._304_._peg_._1419 or 33959_._304_._peg_._1704

20. XMP:pyrophosphate phosphoribosyltransferase, EC 2.4.2.22, 2.4.2.8
   PRPP + XAN => PPi + H+ + XMP  (cytosol)
   Genes: (33959_._304_._peg_._1504 or 33959_._304_._peg_._835) or 33959_._304_._peg_._284

21. IMP:diphosphate phospho-D-ribosyltransferase, EC 2.4.2.8
   PRPP + HYXN => PPi + H+ + IMP  (cytosol)
   Genes: 33959_._304_._peg_._1504 or 33959_._304_._peg_._835

22. Adenine aminohydrolase, EC 3.5.4.2
   H2O + H+ + Adenine <=> NH3 + HYXN  (cytosol)
   Genes: 33959_._304_._peg_._1417

23. AMP:diphosphate phospho-D-ribosyltransferase, EC 2.4.2.7, 2.4.2.8
   PRPP + Adenine => PPi + AMP + H+  (cytosol)
   Genes: 33959_._304_._peg_._863

24. ADPribose ribophosphohydrolase, EC 3.6.1.-, 3.6.1.13, 3.6.1.21
   H2O + ADPribose => AMP + 2 H+ + ribose-5-phosphate  (cytosol)
   Genes: 33959_._304_._peg_._447

25. ATP:deoxyadenosine 5'-phosphotransferase, EC 2.7.1.76
   ATP + Deoxyadenosine <=> ADP + H+ + dAMP  (cytosol)
   Genes: (33959_._304_._peg_._180 or 33959_._304_._peg_._181) and (33959_._304_._peg_._180 or 33959_._304_._peg_._181)

26. ATP:dAMP phosphotransferase, EC 2.7.4.11, 2.7.4.3
   ATP + H+ + dAMP <=> ADP + dADP  (cytosol)
   Genes: 33959_._304_._peg_._764

27. 2'-Deoxyadenosine 5'-diphosphate:oxidized-thioredoxin 2'-oxidoreductase, EC 1.17.4.1
   ADP + trdrd => H2O + dADP + trdox  (cytosol)
   Genes: 33959_._304_._peg_._382

28. ATP:GTP 3'-diphosphotransferase, EC 2.7.6.5
   ATP + GTP <=> AMP + 2 H+ + Guanosine 5'-triphosphate,3'-diphosphate  (cytosol)
   Genes: 33959_._304_._peg_._114 or (33959_._304_._peg_._719 or 33959_._304_._peg_._994)

29. 2',3'-Cyclic AMP 3'-nucleotidohydrolase, EC 3.1.4.16
   H2O + 2',3'-Cyclic AMP => H+ + 3'-AMP  (cytosol)
   Genes: 33959_._304_._peg_._547

30. 2',3'-Cyclic GMP 3'-nucleotidohydrolase, EC 3.1.4.16
   H2O + 2',3'-Cyclic GMP => H+ + Gp  (cytosol)
   Genes: 33959_._304_._peg_._547

31. ATP:adenosine 5'-phosphotransferase, EC 2.7.1.20, 2.7.1.74
   ATP + Adenosine <=> ADP + AMP + H+  (cytosol)
   Genes: 33959_._304_._peg_._1715

32. 2'-Deoxyguanosine 5'-diphosphate:oxidized-thioredoxin 2'-oxidoreductase, EC 1.17.4.1
   GDP + trdrd => H2O + dGDP + trdox  (cytosol)
   Genes: 33959_._304_._peg_._382

33. 5-Hydroxyisourate amidohydrolase, EC 3.5.2.17
   H2O + 5-Hydroxyisourate => H+ + 5-Hydroxy-2-oxo-4-ureido-2,5-dihydro-1H-imidazole-5-carboxylate  (cytosol)
   Genes: 33959_._304_._peg_._617

34. rxn04457
   5-Hydroxy-2-oxo-4-ureido-2,5-dihydro-1H-imidazole-5-carboxylate => CO2 + (R)-Allantoin  (cytosol)

35. Deoxyadenosine aminohydrolase, EC 3.5.4.4
   H2O + H+ + Deoxyadenosine => NH3 + Deoxyinosine  (cytosol)
   Genes: 33959_._304_._peg_._1419 or 33959_._304_._peg_._1704

36. Adenosine aminohydrolase, EC 3.5.4.4
   H2O + H+ + Adenosine => NH3 + Inosine  (cytosol)
   Genes: 33959_._304_._peg_._1419 or 33959_._304_._peg_._1704

37. 2'-Deoxyadenosine 5'-triphosphate:oxydized-thioredoxin 2'-oxidoreductase, EC 1.17.4.2
   ATP + trdrd => H2O + dATP + trdox  (cytosol)
   Genes: 33959_._304_._peg_._1154

Genes: 33959_._304_._peg_._1504, 33959_._304_._peg_._835, 33959_._304_._peg_._361, 33959_._304_._peg_._1801, 33959_._304_._peg_._114, 33959_._304_._peg_._1799, 33959_._304_._peg_._764, 33959_._304_._peg_._1417, 33959_._304_._peg_._1154, 33959_._304_._peg_._180, 33959_._304_._peg_._181, 33959_._304_._peg_._539, 33959_._304_._peg_._863, 33959_._304_._peg_._1800, 33959_._304_._peg_._945, 33959_._304_._peg_._284, 33959_._304_._peg_._447, 33959_._304_._peg_._382, 33959_._304_._peg_._719, 33959_._304_._peg_._994, 33959_._304_._peg_._547, 33959_._304_._peg_._1475, 33959_._304_._peg_._1715, 33959_._304_._peg_._617, 33959_._304_._peg_._1419, 33959_._304_._peg_._1704